tRNA charging in an organism or community that the file does not name
Subsystem of iCTH775 (maranasgroup/iCTH669), a genome-scale metabolic model of an organism or community that the file does not name. It holds 20 reactions and 21 genes.
The model file names no subsystems; reactions are grouped by the subsystem or pathway that their identifiers have in BiGG, VMH, KEGG or MetaCyc, so a group may be only a fragment of its pathway.

1. Tyrosyl-tRNA synthetase (TYRTRS), EC 6.1.1.1
   ATP_c + tRNATyr_c + L Tyrosine c => AMP_c + PPi_c + L Tyrosyl tRNATyr c  (cytosol)
   Genes: CLO1313_RS07580_CDS_1

2. Alanyl-tRNA synthetase (ALATRS), EC 6.1.1.7
   L Alanine c + ATP_c + tRNAAla_c => L Alanyl tRNA c + AMP_c + PPi_c  (cytosol)
   Genes: CLO1313_RS03875_CDS_1

3. Arginyl-tRNA synthetase (ARGTRS), EC 6.1.1.19
   L Arginine c + ATP_c + tRNAArg_c => AMP_c + L Arginyl tRNA c + PPi_c  (cytosol)
   Genes: CLO1313_RS13235_CDS_1

4. Asparaginyl-tRNA synthetase (ASNTRS), EC 6.1.1.22
   L Asparagine c + ATP_c + tRNAAsn_c => AMP_c + Asn tRNAAsn c + PPi_c  (cytosol)
   Genes: CLO1313_RS10955_CDS_1

5. Cysteinyl-tRNA synthetase (CYSTRS), EC 6.1.1.16
   ATP_c + L Cysteine c + tRNACys_c => AMP_c + L Cysteinyl tRNACys c + PPi_c  (cytosol)
   Genes: CLO1313_RS13835_CDS_1

6. Glutaminyl-tRNA synthetase (GLNTRS), EC 6.1.1.18
   ATP_c + L Glutamine c + tRNAGln_c => AMP_c + Gln tRNAGln c + PPi_c  (cytosol)
   Genes: CLO1313_RS06610_CDS_1

7. Glycyl-tRNA synthetase (GLYTRS), EC 6.1.1.14
   ATP_c + Glycine_c + tRNAGly_c => AMP_c + Glycyl tRNAGly c + PPi_c  (cytosol)
   Genes: CLO1313_RS04830_CDS_1

8. Histidyl-tRNA synthetase (HISTRS), EC 6.1.1.21
   ATP_c + L Histidine c + tRNAHis_c => AMP_c + L Histidyl tRNAHis c + PPi_c  (cytosol)
   Genes: CLO1313_RS04720_CDS_1

9. Isoleucyl-tRNA synthetase (ILETRS), EC 6.1.1.5
   ATP_c + L Isoleucine c + tRNAIle_c => AMP_c + L Isoleucyl tRNAIle c + PPi_c  (cytosol)
   Genes: CLO1313_RS07255_CDS_1

10. Leucyl-tRNA synthetase (LEUTRS), EC 6.1.1.4
   ATP_c + L Leucine c + tRNALeu_c => AMP_c + L Leucyl tRNA c + PPi_c  (cytosol)
   Genes: CLO1313_RS05200_CDS_1

11. Lysyl-tRNA synthetase (LYSTRS), EC 6.1.1.6
   ATP_c + L Lysine c + tRNALys_c => AMP_c + L Lysine tRNA Lys c + PPi_c  (cytosol)
   Genes: CLO1313_RS02040_CDS_1

12. Methionyl-tRNA synthetase (METTRS), EC 6.1.1.10
   ATP_c + L Methionine c + tRNAMet_c => AMP_c + L Methionyl tRNA c + PPi_c  (cytosol)
   Genes: CLO1313_RS13995_CDS_1

13. Phenylalanyl-tRNA synthetase (PHETRS), EC 6.1.1.20
   ATP_c + L Phenylalanine c + tRNAPhe_c => AMP_c + L Phenylalanyl tRNAPhe c + PPi_c  (cytosol)
   Genes: CLO1313_RS10215_CDS_1 or CLO1313_RS10210_CDS_1

14. Prolyl-tRNA synthetase (PROTRS), EC 6.1.1.15
   ATP_c + L Proline c + tRNAPro_c => AMP_c + PPi_c + L Prolyl tRNAPro c  (cytosol)
   Genes: CLO1313_RS02525_CDS_1

15. Seryl-tRNA synthetase (SERTRS), EC 6.1.1.11
   ATP_c + L Serine c + tRNASer_c => AMP_c + PPi_c + L Seryl tRNASer c  (cytosol)
   Genes: CLO1313_RS00060_CDS_1

16. Threonyl-tRNA synthetase (THRTRS), EC 6.1.1.3
   ATP_c + L Threonine c + tRNAThr_c => AMP_c + PPi_c + L Threonyl tRNAThr c  (cytosol)
   Genes: CLO1313_RS05240_CDS_1

17. Tryptophanyl-tRNA synthetase (TRPTRS), EC 6.1.1.2
   ATP_c + tRNATrp_c + L Tryptophan c => AMP_c + PPi_c + L Tryptophanyl tRNATrp c  (cytosol)
   Genes: CLO1313_RS07755_CDS_1

18. Valyl-tRNA synthetase (VALTRS), EC 6.1.1.9
   ATP_c + tRNAVal_c + L Valine c => AMP_c + PPi_c + L Valyl tRNAVal c  (cytosol)
   Genes: CLO1313_RS09625_CDS_1

19. Aspartyl-tRNA synthetase (ASPTRS), EC 6.1.1.12, 6.1.1.23
   L Aspartate c + ATP_c + tRNAAsp_c => AMP_c + L Aspartyl tRNAAsp c + PPi_c  (cytosol)
   Genes: CLO1313_RS04725_CDS_1 or CLO1313_RS11720_CDS_1

20. Seryl-tRNA synthetase (SERTRS2), EC 6.1.1.11
   ATP_c + H plus c + L Serine c + cpd15573_c => AMP_c + PPi_c + L Seryl tRNASec c  (cytosol)
   Genes: CLO1313_RS00060_CDS_1